2-Oxocarboxylic acid metabolism - Escherichia coli O145:H28 RM13514 (EHEC)
KEGG pathway ecoo01210
Organism: Escherichia coli O145:H28 RM13514 (EHEC) (Prokaryotes > Bacteria > Enterobacteria > Escherichia)
Projected from a reference pathway through KEGG orthologs, so not all of it need apply to this organism.
Class: Pathway map

2-Oxocarboxylic acids, also called 2-oxo acids and alpha-keto acids, are the most elementary set of metabolites that includes pyruvate (2-oxopropanoate), 2-oxobutanoate, oxaloacetate (2-oxosuccinate) and 2-oxoglutarate. This diagram illustrates the architecture of chain extension and modification reaction modules for 2-oxocarboxylic acids. The chain extension module RM001 is a tricarboxylic pathway where acetyl-CoA derived carbon is used to extend the chain length by one. The chain modification modules RM002 (including RM032) and RM033, together with a reductive amination step (RC00006 or RC00036), generate basic and branched-chain amino acids, respectively. The modification module RM030 is used in the biosynthesis of glucosinolates, a class of plant secondary metabolites, for conversion to oxime followed by addition of thio-glucose moiety. Furthermore, the chain extension from 2-oxoadipate to 2-oxosuberate is followed by coenzyme B biosynthesis in methonogenic archaea.

[Valine/isoleucine biosynthesis, pyruvate => valine / 2-oxobutanoate => isoleucine (module M00019, complete in this genome)]
Step 1: Pyruvate => (S)-2-Acetolactate. (S)-2-Acetolactate + CO2 <=> 2 Pyruvate (R00226, EC 2.2.1.6). Catalysed by acetolactate synthase I/II/III large subunit: ilvI (ECRM13514_0081), ilvB (ECRM13514_4741), ilvG (ECRM13514_4828); acetolactate synthase I/III small subunit: ilvH (ECRM13514_0082), ilvN (ECRM13514_4740); acetolactate synthase II small subunit: ilvM (ECRM13514_4829).
Step 2: (S)-2-Acetolactate <=> 3-Hydroxy-3-methyl-2-oxobutanoic acid (R05071, EC 1.1.1.86). Catalysed by ketol-acid reductoisomerase: ilvC (ECRM13514_4834).
Step 3: 3-Hydroxy-3-methyl-2-oxobutanoic acid => (R)-2,3-Dihydroxy-3-methylbutanoate. (R)-2,3-Dihydroxy-3-methylbutanoate + NADP+ <=> 3-Hydroxy-3-methyl-2-oxobutanoic acid + NADPH + H+ (R04440, EC 1.1.1.86). Catalysed by ketol-acid reductoisomerase: ilvC.
  Alternative to steps 2-3: (S)-2-Acetolactate => (R)-2,3-Dihydroxy-3-methylbutanoate. (R)-2,3-Dihydroxy-3-methylbutanoate + NADP+ <=> (S)-2-Acetolactate + NADPH + H+ (R04439, EC 1.1.1.86). Catalysed by ketol-acid reductoisomerase: ilvC.
Step 4: (R)-2,3-Dihydroxy-3-methylbutanoate => 3-Methyl-2-oxobutanoic acid. (R)-2,3-Dihydroxy-3-methylbutanoate <=> 3-Methyl-2-oxobutanoic acid + H2O (R04441, EC 4.2.1.9). Catalysed by dihydroxy-acid dehydratase: ilvD (ECRM13514_4831).
Step 5: 3-Methyl-2-oxobutanoic acid <=> L-Valine. L-Valine + 2-Oxoglutarate <=> 3-Methyl-2-oxobutanoic acid + L-Glutamate (R01214, EC 2.6.1.42). Catalysed by branched-chain amino acid aminotransferase: ilvE (ECRM13514_4830).
Step 6: New starting compound: 2-Oxobutanoate => (S)-2-Aceto-2-hydroxybutanoate. Pyruvate + 2-Oxobutanoate <=> (S)-2-Aceto-2-hydroxybutanoate + CO2 (R08648, EC 2.2.1.6). Catalysed by acetolactate synthase I/II/III large subunit: ilvI, ilvB, ilvG; acetolactate synthase I/III small subunit: ilvH, ilvN; acetolactate synthase II small subunit: ilvM.
Step 7: (S)-2-Aceto-2-hydroxybutanoate <=> (R)-3-Hydroxy-3-methyl-2-oxopentanoate (R05069, EC 1.1.1.86). Catalysed by ketol-acid reductoisomerase: ilvC.
Step 8: (R)-3-Hydroxy-3-methyl-2-oxopentanoate => (R)-2,3-Dihydroxy-3-methylpentanoate. (R)-2,3-Dihydroxy-3-methylpentanoate + NADP+ <=> (R)-3-Hydroxy-3-methyl-2-oxopentanoate + NADPH + H+ (R05068, EC 1.1.1.86). Catalysed by ketol-acid reductoisomerase: ilvC.
Step 9: (R)-2,3-Dihydroxy-3-methylpentanoate => (S)-3-Methyl-2-oxopentanoic acid. (R)-2,3-Dihydroxy-3-methylpentanoate <=> (S)-3-Methyl-2-oxopentanoic acid + H2O (R05070, EC 4.2.1.9). Catalysed by dihydroxy-acid dehydratase: ilvD.
Step 10: (S)-3-Methyl-2-oxopentanoic acid <=> L-Isoleucine. L-Isoleucine + 2-Oxoglutarate <=> (S)-3-Methyl-2-oxopentanoic acid + L-Glutamate (R02199, EC 2.6.1.42). Catalysed by branched-chain amino acid aminotransferase: ilvE.

[Citrate cycle, first carbon oxidation, oxaloacetate => 2-oxoglutarate (module M00010, complete in this genome)]
Step 1: Oxaloacetate + Acetyl-CoA => Citrate. Citrate + CoA <=> Acetyl-CoA + H2O + Oxaloacetate (R00351, EC 2.3.3.1, 2.3.3.5). Catalysed by citrate synthase: gltA (ECRM13514_0731); 2-methylcitrate synthase: prpC (ECRM13514_0518).
Step 2: Citrate => Isocitrate. Citrate <=> cis-Aconitate + H2O (R01325, EC 4.2.1.3). Catalysed by aconitate hydratase 2 / 2-methylisocitrate dehydratase: acnB (ECRM13514_0120); aconitate hydratase A / 2-methylisocitrate dehydratase: acnA (ECRM13514_1695). Then: Isocitrate <=> cis-Aconitate + H2O (R01900, EC 4.2.1.3). Catalysed by aconitate hydratase 2 / 2-methylisocitrate dehydratase: acnB; aconitate hydratase A / 2-methylisocitrate dehydratase: acnA. Alternatively: Citrate <=> Isocitrate (R01324, EC 4.2.1.3). Catalysed by aconitate hydratase 2 / 2-methylisocitrate dehydratase: acnB; aconitate hydratase A / 2-methylisocitrate dehydratase: acnA.
Step 3: Isocitrate => 2-Oxoglutarate. Isocitrate + NADP+ <=> Oxalosuccinate + NADPH + H+ (R01899, EC 1.1.1.42). Catalysed by isocitrate dehydrogenase: icdA (ECRM13514_1510). Then: Oxalosuccinate <=> 2-Oxoglutarate + CO2 (R00268, EC 1.1.1.42). Catalysed by isocitrate dehydrogenase: icdA. Alternatively: Isocitrate + NADP+ <=> 2-Oxoglutarate + CO2 + NADPH + H+ (R00267, EC 1.1.1.42). Catalysed by isocitrate dehydrogenase: icdA.

[Ornithine biosynthesis, glutamate => ornithine (module M00028, complete in this genome)]
Step 1: L-Glutamate => N-Acetyl-L-glutamate. Acetyl-CoA + L-Glutamate <=> CoA + N-Acetyl-L-glutamate (R00259, EC 2.3.1.1). Catalysed by amino-acid N-acetyltransferase: argA (ECRM13514_3681).
Step 2: N-Acetyl-L-glutamate => N-Acetyl-L-glutamate 5-phosphate. ATP + N-Acetyl-L-glutamate <=> ADP + N-Acetyl-L-glutamate 5-phosphate (R02649, EC 2.7.2.8). Catalysed by acetylglutamate kinase: argB (ECRM13514_5077).
Step 3: N-Acetyl-L-glutamate 5-phosphate => N-Acetyl-L-glutamate 5-semialdehyde. N-Acetyl-L-glutamate 5-semialdehyde + Orthophosphate + NADP+ <=> N-Acetyl-L-glutamate 5-phosphate + NADPH + H+ (R03443, EC 1.2.1.38). Catalysed by N-acetyl-gamma-glutamyl-phosphate reductase: argC (ECRM13514_5076).
Step 4: N-Acetyl-L-glutamate 5-semialdehyde => N-Acetylornithine. N-Acetylornithine + 2-Oxoglutarate <=> N-Acetyl-L-glutamate 5-semialdehyde + L-Glutamate (R02283, EC 2.6.1.11). Catalysed by acetylornithine/N-succinyldiaminopimelate aminotransferase: argD_2 (ECRM13514_4308).
Step 5: N-Acetylornithine => L-Ornithine. N-Acetylornithine + H2O <=> Acetate + L-Ornithine (R00669, EC 3.5.1.16). Catalysed by acetylornithine deacetylase: argE (ECRM13514_5075).

[Leucine biosynthesis, 2-oxoisovalerate => 2-oxoisocaproate (module M00432, complete in this genome)]
Step 1: 3-Methyl-2-oxobutanoic acid + Acetyl-CoA => alpha-Isopropylmalate. alpha-Isopropylmalate + CoA <=> Acetyl-CoA + 3-Methyl-2-oxobutanoic acid + H2O (R01213, EC 2.3.3.13). Catalysed by 2-isopropylmalate synthase: leuA (ECRM13514_0077).
Step 2: alpha-Isopropylmalate => (2R,3S)-3-Isopropylmalate. alpha-Isopropylmalate <=> 2-Isopropylmaleate + H2O (R03968, EC 4.2.1.33). Catalysed by 3-isopropylmalate/(R)-2-methylmalate dehydratase large subunit: leuC (ECRM13514_0075); 3-isopropylmalate/(R)-2-methylmalate dehydratase small subunit: leuD (ECRM13514_0074). Then: (2R,3S)-3-Isopropylmalate <=> 2-Isopropylmaleate + H2O (R04001, EC 4.2.1.33). Catalysed by 3-isopropylmalate/(R)-2-methylmalate dehydratase large subunit: leuC; 3-isopropylmalate/(R)-2-methylmalate dehydratase small subunit: leuD.
Step 3: (2R,3S)-3-Isopropylmalate => 4-Methyl-2-oxopentanoate. (2R,3S)-3-Isopropylmalate + NAD+ <=> (2S)-2-Isopropyl-3-oxosuccinate + NADH + H+ (R04426, EC 1.1.1.85). Catalysed by 3-isopropylmalate dehydrogenase: leuB (ECRM13514_0076). Then: 4-Methyl-2-oxopentanoate + CO2 <=> (2S)-2-Isopropyl-3-oxosuccinate (R01652). Non-enzymatic.

[Pyruvate oxidation, pyruvate => acetyl-CoA (module M00307, complete in this genome)]
Step 1: Pyruvate + Thiamin diphosphate => 2-(alpha-Hydroxyethyl)thiamine diphosphate. Pyruvate + Thiamin diphosphate <=> 2-(alpha-Hydroxyethyl)thiamine diphosphate + CO2 (R00014, EC 1.2.4.1, 2.2.1.6). Catalysed by pyruvate dehydrogenase E1 component: aceE (ECRM13514_0116); acetolactate synthase I/II/III large subunit: ilvI, ilvB, ilvG; acetolactate synthase I/III small subunit: ilvH, ilvN; acetolactate synthase II small subunit: ilvM.
Step 2: 2-(alpha-Hydroxyethyl)thiamine diphosphate + Enzyme N6-(lipoyl)lysine <=> [Dihydrolipoyllysine-residue acetyltransferase] S-acetyldihydrolipoyllysine + Thiamin diphosphate (R03270, EC 1.2.4.1). Catalysed by pyruvate dehydrogenase E1 component: aceE.
Step 3: [Dihydrolipoyllysine-residue acetyltransferase] S-acetyldihydrolipoyllysine => Acetyl-CoA + Enzyme N6-(dihydrolipoyl)lysine. Acetyl-CoA + Enzyme N6-(dihydrolipoyl)lysine <=> CoA + [Dihydrolipoyllysine-residue acetyltransferase] S-acetyldihydrolipoyllysine (R02569, EC 2.3.1.12). Catalysed by pyruvate dehydrogenase E2 component (dihydrolipoyllysine-residue acetyltransferase): aceF (ECRM13514_0117).
  Alternative to steps 1-3: Pyruvate => Acetyl-CoA. Pyruvate + CoA + NAD+ <=> Acetyl-CoA + CO2 + NADH + H+ (R00209, EC 1.2.1.104). Catalysed by pyruvate dehydrogenase E1 component: aceE; dihydrolipoyl dehydrogenase: lpdA (ECRM13514_0118); pyruvate dehydrogenase E2 component (dihydrolipoyllysine-residue acetyltransferase): aceF. Alternatively: 2 Reduced ferredoxin + Acetyl-CoA + CO2 + 2 H+ <=> 2 Oxidized ferredoxin + Pyruvate + CoA (R01196, EC 1.2.7.1). Catalysed by pyruvate-ferredoxin/flavodoxin oxidoreductase: ydbK (ECRM13514_2010). Alternatively: Pyruvate + CoA + Oxidized flavodoxin <=> Acetyl-CoA + CO2 + Reduced flavodoxin (R10866, EC 1.2.8.1). Catalysed by pyruvate-ferredoxin/flavodoxin oxidoreductase: ydbK.
Step 4: Enzyme N6-(dihydrolipoyl)lysine => Enzyme N6-(lipoyl)lysine. Enzyme N6-(dihydrolipoyl)lysine + NAD+ <=> Enzyme N6-(lipoyl)lysine + NADH + H+ (R07618, EC 1.8.1.4). Catalysed by dihydrolipoyl dehydrogenase: lpdA.

[Isoleucine biosynthesis, pyruvate => 2-oxobutanoate (module M00535, partly present)]
Step 1: Pyruvate => (R)-2-Methylmalate. Reaction R07399. No gene is listed for this step.
Step 2: (R)-2-Methylmalate => 2-Methylmaleate. (R)-2-Methylmalate <=> 2-Methylmaleate + H2O (R03896, EC 4.2.1.35). Catalysed by 3-isopropylmalate/(R)-2-methylmalate dehydratase large subunit: leuC; 3-isopropylmalate/(R)-2-methylmalate dehydratase small subunit: leuD.
Step 3: 2-Methylmaleate => D-erythro-3-Methylmalate. 2-Methylmaleate + H2O <=> D-erythro-3-Methylmalate (R03898, EC 4.2.1.35). Catalysed by 3-isopropylmalate/(R)-2-methylmalate dehydratase large subunit: leuC; 3-isopropylmalate/(R)-2-methylmalate dehydratase small subunit: leuD.
Step 4: D-erythro-3-Methylmalate => 2-Oxobutanoate. 2-Oxobutanoate + CO2 + NADH + H+ <=> D-erythro-3-Methylmalate + NAD+ (R00994, EC 1.1.1.85). Catalysed by 3-isopropylmalate dehydrogenase: leuB.

[Further reactions]
  L-Aspartate => 4-Phospho-L-aspartate. ATP + L-Aspartate <=> ADP + 4-Phospho-L-aspartate (R00480, EC 2.7.2.4). Catalysed by aspartate kinase: lysC (ECRM13514_5157).
  4-Phospho-L-aspartate => L-Aspartate 4-semialdehyde. L-Aspartate 4-semialdehyde + Orthophosphate + NADP+ <=> 4-Phospho-L-aspartate + NADPH + H+ (R02291, EC 1.2.1.11). Catalysed by aspartate-semialdehyde dehydrogenase: asd (ECRM13514_4385).
  2-Oxoglutarate <=> L-Glutamate. L-Alanine + 2-Oxoglutarate <=> Pyruvate + L-Glutamate (R00258, EC 2.6.1.2). Catalysed by alanine-synthesizing transaminase: ECRM13514_3046.
  Links 2-Oxoglutarate + L-Phenylalanine and L-Glutamate + Phenylpyruvate. L-Phenylalanine + 2-Oxoglutarate <=> Phenylpyruvate + L-Glutamate (R00694, EC 2.6.1.1). Catalysed by aspartate aminotransferase: aspC (ECRM13514_1033).
  Links 2-Oxoglutarate + L-Tyrosine and L-Glutamate + 3-(4-Hydroxyphenyl)pyruvate. L-Tyrosine + 2-Oxoglutarate <=> 3-(4-Hydroxyphenyl)pyruvate + L-Glutamate (R00734, EC 2.6.1.1). Catalysed by aspartate aminotransferase: aspC.
  2-Oxoglutarate => Succinyl-CoA. 2-Oxoglutarate + CoA + NAD+ <=> Succinyl-CoA + CO2 + NADH + H+ (R08549, EC 1.2.1.105). Catalysed by 2-oxoglutarate dehydrogenase E1 component: sucA (ECRM13514_0739); dihydrolipoyl dehydrogenase: lpdA; 2-oxoglutarate dehydrogenase E2 component (dihydrolipoamide succinyltransferase): sucB (ECRM13514_0740).
  2-Oxoadipate => Glutaryl-CoA. 2-Oxoadipate + CoA + NAD+ <=> Glutaryl-CoA + CO2 + NADH + H+ (R01933, EC 1.2.1.-). Catalysed by dihydrolipoyl dehydrogenase: lpdA; 2-oxoglutarate dehydrogenase E2 component (dihydrolipoamide succinyltransferase): sucB.
  3-Methyl-2-oxobutanoic acid => 2-Methylpropanoyl-CoA. 3-Methyl-2-oxobutanoic acid + CoA + NAD+ <=> 2-Methylpropanoyl-CoA + CO2 + NADH + H+ (R01210, EC 1.2.1.25). Catalysed by dihydrolipoyl dehydrogenase: lpdA.
  2-Oxobutanoate <=> (S)-2-Aminobutanoate. (S)-2-Aminobutanoate + 2-Oxoglutarate <=> 2-Oxobutanoate + L-Glutamate (R10991, EC 2.6.1.42). Catalysed by branched-chain amino acid aminotransferase: ilvE.
  (S)-3-Methyl-2-oxopentanoic acid => (S)-2-Methylbutanoyl-CoA. (S)-3-Methyl-2-oxopentanoic acid + CoA + NAD+ <=> (S)-2-Methylbutanoyl-CoA + CO2 + NADH + H+ (R03171, EC 1.2.1.25). Catalysed by dihydrolipoyl dehydrogenase: lpdA.
  Oxaloacetate <=> L-Aspartate. L-Aspartate + 2-Oxoglutarate <=> Oxaloacetate + L-Glutamate (R00355, EC 2.6.1.1). Catalysed by aspartate aminotransferase: aspC.
  alpha-Isopropylmalate => (2R,3S)-3-Isopropylmalate. (2R,3S)-3-Isopropylmalate <=> alpha-Isopropylmalate (R10170, EC 4.2.1.33). Catalysed by 3-isopropylmalate/(R)-2-methylmalate dehydratase large subunit: leuC; 3-isopropylmalate/(R)-2-methylmalate dehydratase small subunit: leuD.
  (2R,3S)-3-Isopropylmalate => 4-Methyl-2-oxopentanoate. (2R,3S)-3-Isopropylmalate + NAD+ <=> 4-Methyl-2-oxopentanoate + CO2 + NADH + H+ (R10052, EC 1.1.1.85). Catalysed by 3-isopropylmalate dehydrogenase: leuB.
  4-Methyl-2-oxopentanoate <=> L-Leucine. L-Leucine + 2-Oxoglutarate <=> 4-Methyl-2-oxopentanoate + L-Glutamate (R01090, EC 2.6.1.42). Catalysed by branched-chain amino acid aminotransferase: ilvE.
  4-Methyl-2-oxopentanoate => 3-Methylbutanoyl-CoA. 4-Methyl-2-oxopentanoate + CoA + NAD+ <=> 3-Methylbutanoyl-CoA + CO2 + NADH + H+ (R01651, EC 1.2.1.25). Catalysed by dihydrolipoyl dehydrogenase: lpdA.
  2-(2'-Methylthio)ethylmalic acid <=> 3-(2'-Methylthio)ethylmalic acid (R08620, EC 4.2.1.170). Catalysed by 3-isopropylmalate/(R)-2-methylmalate dehydratase large subunit: leuC.
  Links 2-Oxo-5-methylthiopentanoic acid and Homomethionine. 2-Oxo-5-methylthiopentanoic acid + L-Amino acid <=> Homomethionine + 2-Oxo acid (R08622, EC 2.6.1.-). Catalysed by branched-chain amino acid aminotransferase: ilvE.
  2-(3'-Methylthio)propylmalic acid <=> 3-(3'-Methylthio)propylmalic acid (R08624, EC 4.2.1.170). Catalysed by 3-isopropylmalate/(R)-2-methylmalate dehydratase large subunit: leuC.
  Links 2-Oxo-6-methylthiohexanoic acid and Dihomomethionine. 2-Oxo-6-methylthiohexanoic acid + L-Amino acid <=> Dihomomethionine + 2-Oxo acid (R08626, EC 2.6.1.-). Catalysed by branched-chain amino acid aminotransferase: ilvE.
  2-(4'-Methylthio)butylmalic acid <=> 3-(4'-Methylthio)butylmalic acid (R08628, EC 4.2.1.170). Catalysed by 3-isopropylmalate/(R)-2-methylmalate dehydratase large subunit: leuC.
  2-(5'-Methylthio)pentylmalic acid <=> 3-(5'-Methylthio)pentylmalic acid (R08634, EC 4.2.1.170). Catalysed by 3-isopropylmalate/(R)-2-methylmalate dehydratase large subunit: leuC.
  2-(6'-Methylthio)hexylmalic acid <=> 3-(6'-Methylthio)hexylmalic acid (R08641, EC 4.2.1.170). Catalysed by 3-isopropylmalate/(R)-2-methylmalate dehydratase large subunit: leuC.
  2-(7'-Methylthio)heptylmalic acid <=> 3-(7'-Methylthio)heptylmalic acid (R08645, EC 4.2.1.170). Catalysed by 3-isopropylmalate/(R)-2-methylmalate dehydratase large subunit: leuC.

[Modules complete in this genome]
  Valine/isoleucine biosynthesis, pyruvate => valine / 2-oxobutanoate => isoleucine (M00019)
  Ornithine biosynthesis, glutamate => ornithine (M00028)
  Citrate cycle, first carbon oxidation, oxaloacetate => 2-oxoglutarate (M00010)
  Citrate cycle, second carbon oxidation, 2-oxoglutarate => oxaloacetate (M00011)
  Leucine biosynthesis, 2-oxoisovalerate => 2-oxoisocaproate (M00432)
  Pyruvate oxidation, pyruvate => acetyl-CoA (M00307)

[Related pathways]
  Citrate cycle (TCA cycle); Arginine biosynthesis; Alanine, aspartate and glutamate metabolism; Glycine, serine and threonine metabolism; Cysteine and methionine metabolism; Valine, leucine and isoleucine biosynthesis; Lysine biosynthesis; Lysine degradation; Pyruvate metabolism; Propanoate metabolism; Methane metabolism
